Path2Models BMID000000140540: Polycyclic aromatic hydrocarbon degradation
Organism: Alkalilimnicola ehrlichei (strain MLHE-1)
1 reaction.
The model assigns no subsystems; reactions are grouped by the KEGG pathway of their KEGG reaction, so a group may be only a fragment of its pathway. Arrows are two-way because the pipeline did not curate directions.

1. Protocatechuate:oxygen 3,4-oxidoreductase (decyclizing), EC 1.13.11.3
   2 H(+) + 3-carboxy-cis,cis-muconate(3-) <=> 3,4-dihydroxybenzoate + dioxygen  (intracellular)